Organism: Neisseria meningitidis Z2491
Category: Metabolite Pathway / Metabolic
Propagated by homology from SMP0000845

Summary:
D-allose can be used as source of carbon for E.coli. D-allose is imported into E.coli by D-allose ABC transporter without phosphorylation. Allose-6-phosphate isomerase and allulose-6-phosphate 3-epimerase catalyze the remaining reactions resulting in D-allulose 6 phosphate and Beta-D-fructofuranose 6-phosphate respectively. Once Beta D fructofuranose 6-phosphate is synthesized, it can be used in the glycolysis and pyruvatedehydrogenase pathway.

Pathway: D-Allulose Degradation (SMP0343934)